AGORA2 Bacillus thuringiensis serovar andalousiensis BGSC 4AW1, a genome-scale metabolic model of Bacillus thuringiensis serovar andalousiensis BGSC 4AW1: subsystems with one or two reactions

- 1-Hydroxy-2-naphthoate + 2 proton + Nicotinamide adenine dinucleotide - reduced + O2 => 1,2-Naphthalenediol + Carbon dioxide + Water + Nicotinamide adenine dinucleotide in the cytosol. Salicylate hydroxylase (EC 1.14.13.1), encoded by BTHUR0009_RS09945.
- proton + Nicotinamide adenine dinucleotide - reduced + O2 + Salicylic acid, o-Hydroxybenzoic acid => Catechol + Carbon dioxide + Water + Nicotinamide adenine dinucleotide in the cytosol. salicylate,NADH:oxygen oxidoreductase (1-hydroxylating, decarboxylating) (EC 1.14.13.1), encoded by BTHUR0009_RS09945.
Subsystem: Polycyclic aromatic hydrocarbon degradation

- 2-Hydroxymuconate <=> 4-Oxalocrotonate in the cytosol. 4-oxalocrotonate tautomerase (EC 5.3.2.6), encoded by BTHUR0009_RS26075.
Subsystem: Benzoate degradation

- 3-hydroxypropanoyl-CoA(4-) <=> Water + acryloyl-CoA(4-) in the cytosol. 3-Hydroxypropionyl-CoA hydro-lyase, encoded by BTHUR0009_RS21565.
Subsystem: Carbon fixation pathways in prokaryotes

- 4-nitrophenyl phosphate(2-) + Water => proton + hydrogenphosphate + 4-Hydroxynitrobenzene, p-Nitrophenol in the cytosol. 4-Nitrophenyl phosphate phosphohydrolase (EC 3.1.3.1, 3.1.3.2, 3.1.3.41), encoded by BTHUR0009_RS13950 or BTHUR0009_RS20890.
- Benzamide + Water => benzoate + Ammonium in the cytosol. Acylamide aminohydrolase (EC 3.5.1.4), encoded by BTHUR0009_RS19605.
Subsystem: Aminobenzoate degradation

- L-arabinitol + Nicotinamide adenine dinucleotide phosphate <=> L-arabinose + proton + Nicotinamide adenine dinucleotide phosphate - reduced in the cytosol. L-arabinitol:NADP oxidoreductase (EC 1.1.1.21), encoded by BTHUR0009_RS20160 or BTHUR0009_RS01035 or BTHUR0009_RS24510.
- L-Ribulose 5-phosphate <=> L-Xylulose 5-phosphate in the cytosol. L-ribulose-5-phosphate 3-epimerase (EC 5.1.3.22, 5.-.-.-), encoded by 527032.3.5132_38.peg.
Subsystem: Pentose and glucuronate interconversions

- (2-Aminoethyl)phosphonate + Pyruvate => L-alanine + Phosphonoacetaldehyde in the cytosol. 2 aminoethylphosphonate pyruvate transaminase (EC 2.6.1.37), encoded by BTHUR0009_RS06265.
Subsystem: Phosphonate and phosphinate metabolism

- L-cysteinylglycine + Water => L-cysteine + Glycine in the cytosol. Alanyl Aminopeptidase (Cys-Gly) (EC 3.4.11.1, 3.4.11.2, 3.4.11.23, 3.4.13.-, 3.4.13.18), encoded by (BTHUR0009_RS25965 or BTHUR0009_RS00670 or BTHUR0009_RS07290) or BTHUR0009_RS23890 or (BTHUR0009_RS18235 or BTHUR0009_RS20345) or BTHUR0009_RS11740.
- L-cysteinylglycine + L-glutamate => Reduced glutathione + Water in the cytosol. Gamma-glutamyltransferase (EC 2.3.2.2), no gene assigned.
Subsystem: Glutathione metabolism

- 4 proton [cytosol] + 0.5 O2 [cytosol] + Ubiquinol-8 [cytosol] => Water [cytosol] + 4 proton [extracellular space] + Ubiquinone-8 [cytosol]. Cytochrome Cbb3 oxidase (Ubiquinol) (EC 1.10.3.10), encoded by 527032.3.5249_5.peg or 527032.3.5250_6.peg or 527032.3.5251_7.peg or 527032.3.5252_8.peg.
- Water + Diphosphate => proton + 2 hydrogenphosphate in the cytosol. Inorganic Diphosphatase (EC 3.6.1.1), encoded by BTHUR0009_RS12965.
Subsystem: Oxidative phosphorylation

- dTTP + D-Glucose 1-phosphate + proton => dTDP-glucose(2-) + Diphosphate in the cytosol. Glucose-1-Phosphate Thymidylyltransferase (EC 2.7.7.24), encoded by BTHUR0009_RS05765.
- dTDP-glucose(2-) => dTDP-4-dehydro-6-deoxy-alpha-D-glucose(2-) + Water in the cytosol. DTDPglucose 4, 6-Dehydratase (EC 4.2.1.46), encoded by BTHUR0009_RS05755 or BTHUR0009_RS02345.
Subsystem: Nucleotide sugar metabolism

- L-Glutamyl-tRNA(Glu) + proton + Nicotinamide adenine dinucleotide phosphate - reduced => L-Glutamate 1-semialdehyde + Nicotinamide adenine dinucleotide phosphate + tRNA (Glu) in the cytosol. glutamyl-tRNA reductase (EC 1.2.1.70), encoded by BTHUR0009_RS21805.
- ATP + L-glutamate + tRNA (Glu) => AMP + L-Glutamyl-tRNA(Glu) + Diphosphate in the cytosol. Glutamyl-tRNA synthetase (EC 6.1.1.17), encoded by BTHUR0009_RS00445.
Subsystem: tRNA Charging

- D-Glycero-D-manno-heptose 1,7-bisphosphate + Water => D-Glycero-D-manno-heptose 1-phosphate + hydrogenphosphate in the cytosol. D-glycero-D-manno-heptose 1,7-bisphosphate phosphatase (EC 3.1.3.82, 3.1.3.83), encoded by BTHUR0009_RS10415.
- dTDP-4-dehydro-6-deoxy-L-mannose(2-) + proton + Nicotinamide adenine dinucleotide phosphate - reduced <=> dTDP-L-rhamnose + Nicotinamide adenine dinucleotide phosphate in the cytosol. dTDP-4-dehydrorhamnose reductase, reversible (EC 1.1.1.133), encoded by BTHUR0009_RS05750.
Subsystem: Lipopolysaccharide biosynthesis

- L-ascorbate + proton <=> L-xylo-Hexulonolactone in the cytosol. L-gulono-1,4-lactone oxidase (EC 1.1.3.8), encoded by BTHUR0009_RS03245.
- L-gulono-1,4-lactone + O2 => Hydrogen peroxide + L-xylo-Hexulonolactone in the cytosol. L-gulono-1,4-lactone oxidase (EC 1.1.3.8), encoded by BTHUR0009_RS03245.
Subsystem: Ascorbate and aldarate metabolism

- Carbon dioxide + Water <=> proton + Bicarbonate in the cytosol. Carboxylic Acid Dissociation (EC 4.2.1.1), encoded by BTHUR0009_RS14685 or BTHUR0009_RS23220.
Subsystem: Miscellaneous

- Water + selenomethionine <=> 2-Oxobutanoate + Methaneselenol + Ammonium in the cytosol. Cystathionine Gamma-Lyase (EC 4.4.1.1), encoded by 527032.3.5744.peg.
Subsystem: Selenoamino acid metabolism

- Water + Isochorismate => 2,3-Dihydro-2,3-dihydroxybenzoate + Pyruvate in the cytosol. isochorismatase (EC 3.3.2.1), encoded by BTHUR0009_RS14125 or BTHUR0009_RS15180 or BTHUR0009_RS08185 or BTHUR0009_RS02050 or BTHUR0009_RS20450 or BTHUR0009_RS14130.
- Isochorismate => Pyruvate + Salicylic acid, o-Hydroxybenzoic acid in the cytosol. Isochorismate pyruvate-lyase (salicylate-forming) (EC 4.1.99.-), encoded by BTHUR0009_RS20310.
Subsystem: Biosynthesis of siderophore group nonribosomal peptides

- Isopentenyl diphosphate <=> Dimethylallyl diphosphate in the cytosol. Isopentenyl-Diphosphate D-Isomerase (EC 5.3.3.2), encoded by BTHUR0009_RS07050.
Subsystem: Squalene and cholesterol synthesis

- Nicotinamide adenine dinucleotide - reduced + 2 Nitric oxide + 2 O2 => proton + Nicotinamide adenine dinucleotide + 2 Nitrate in the cytosol. nitric oxide dioxygenase (EC 1.14.12.17), encoded by 527032.3.2541_87.peg.
- Nicotinamide adenine dinucleotide phosphate - reduced + 2 Nitric oxide + 2 O2 => proton + Nicotinamide adenine dinucleotide phosphate + 2 Nitrate in the cytosol. nitric oxide dioxygenase (EC 1.14.12.17), encoded by 527032.3.2541_87.peg.
Subsystem: Nitrogen metabolism

- Water + Phosphonoacetaldehyde => Acetaldehyde + hydrogenphosphate in the cytosol. phosphonoacetaldehyde hydrolase (EC 3.11.1.1), encoded by BTHUR0009_RS06270.
Subsystem: Aminophosphonate metabolism

- ATP + Lipoate <=> lipoyl-AMP(1-) + Diphosphate in the cytosol. RE1944 (EC 2.3.1.65), encoded by BTHUR0009_RS05215.
Subsystem: Lipoate metabolism

- Water + Sucrose => D-Fructose + D-glucose in the cytosol. sucrose hydrolyzing enzyme (EC 3.2.1.26), encoded by BTHUR0009_RS19350.
Subsystem: Plant polysaccharide degradation

- 2-[(2R,5Z)-2-Carboxy-4-methylthiazol-5(2H)-ylidene]ethyl phosphate <=> 4-Methyl-5-[2-(phosphonooxy)ethyl]-1,3-thiazole-2-carboxylate in the cytosol. Thiazole tautomerase (TenI), encoded by 527032.3.1936_3.peg.
Subsystem: Zeatin biosynthesis

- Water + Peptide-L-methionine + Oxidized thioredoxin <=> Peptide-L-methionine (R)-S-oxide + Reduced thioredoxin in the cytosol. Peptide-methionine thioredoxin-disulfide S-oxidoreductase, encoded by BTHUR0009_RS26355.
Subsystem: Others